One subsystem of Gut microbiome atlas model msp_0368c, a genome-scale metabolic model of Aeromonas veronii (metagenomic species pangenome msp_0368c): 4 reactions.
The model file names no subsystems; reactions are grouped by the subsystem or pathway that their identifiers have in BiGG, VMH, KEGG or MetaCyc, so a group may be only a fragment of its pathway.

- H2O + Taurocholate ⇌ Taurine + Cholate in the cytosol. Taurocholate amidohydrolase (EC 3.5.1.24), no gene assigned.
- H2O + Taurochenodeoxycholate ⇌ Taurine + Chenodiol in the cytosol. chenodeoxycholoyltaurine amidohydrolase (EC 3.5.1.24, 3.5.1.74), no gene assigned.
- H2O + Glycochenodeoxycholate ⇌ Glycine + Chenodiol in the cytosol. Glycochenodeoxycholate amidohydrolase (EC 3.5.1.24), no gene assigned.
- H2O + Glycocholate ⇌ Glycine + Cholate in the cytosol. Glycocholate amidohydrolase (EC 3.5.1.24), no gene assigned.

Subsystem: Primary bile acid biosynthesis